One subsystem of 1249652.3 (emmamglass/PATHGENN), a genome-scale metabolic model of Ehrlichia chaffeensis str. Jax: 5 reactions and 5 genes.
The model file names no subsystems; reactions are grouped by the subsystem or pathway that their identifiers have in BiGG, VMH, KEGG or MetaCyc, so a group may be only a fragment of its pathway.
Identifiers like ech:ECH_1114 are KEGG genes, often of other species, which seem to stand in for this genome's matching genes.

1. Isocitrate Dehydrogenase (Nadp+), EC 1.1.1.42
   NADP + Isocitrate => NADPH + CO2 + 2-Oxoglutarate  (cytosol)
   Genes: ech:ECH_1114

2. Cytosol Aminopeptidase, EC 3.4.11.1, 3.4.11.2, 3.4.11.23
   R-S-Cysteinylglycine + H2O <=> R-S-Alanine + Glycine  (cytosol)
   Genes: ech:ECH_0369 or tid:Thein_1728

3. Glutathione Synthase, EC 6.3.2.3
   gamma-Glutamylcysteine + ATP + Glycine => ADP + Phosphate + GSH + H+  (cytosol)
   Genes: ech:ECH_0336

4. L-cysteinylglycine dipeptidase, EC 3.4.11.1, 3.4.11.2, 3.4.11.23
   Cys-Gly + H2O <=> Glycine + L-Cysteine  (cytosol)
   Genes: ech:ECH_0369 or tid:Thein_1728

5. Gamma-Glutamylcysteine Synthetase, EC 6.3.2.2
   ATP + L-Glutamate + L-Cysteine => ADP + Phosphate + H+ + gamma-Glutamylcysteine  (cytosol)
   Genes: ech:ECH_0125

Genes: ech:ECH_1114, ech:ECH_0336, ech:ECH_0369, tid:Thein_1728, ech:ECH_0125

Subsystem: Glutathione metabolism